PJ (cumbof/muODE): 4-sulfocatechol degradation
Organism: an organism or community that the file does not name
3 reactions and 1 gene.

1. 3-oxoadipate:NAD+ oxidoreductase, EC 1.3.1.32
   H+ + NADH + Maleylacetate → NAD + 3-Oxoadipate  (cytosol)
   Genes: CP102285_1_1276

2. 3-oxoadipate:NADP+ oxidoreductase, EC 1.3.1.32
   H+ + NADPH + Maleylacetate → NADP + 3-Oxoadipate  (cytosol)
   Genes: CP102285_1_1276

3. maleylacetate reductase, EC 1.3.1.32
   H+ + NADH + 5-Methylmaleylacetate → NAD + 2-Methyl-3-oxoadipate  (cytosol)
   Genes: CP102285_1_1276